Membrane Lipid Metabolism in an organism or community that the file does not name
Subsystem of SRR9275340.asm1 (Gibbons-Lab/2021_microbiome_course_data), a genome-scale metabolic model of an organism or community that the file does not name. It holds 8 reactions and 3 genes.
The model file names no subsystems; reactions are grouped by the subsystem or pathway that their identifiers have in BiGG, VMH, KEGG or MetaCyc, so a group may be only a fragment of its pathway.

1. Acetyl-CoA C-acyltransferase (hexanoyl-CoA) (r) (ACACT3r), EC 2.3.1.9
   Acetyl-CoA + Hexanoyl-CoA (n-C6:0CoA) <-> 3-Oxooctanoyl-CoA + CoA  (cytosol)

2. Acetyl-CoA carboxylase (ACCOAC), EC 6.4.1.2
   Acetyl-CoA + ATP + Bicarbonate -> ADP + H+ + Malonyl CoA + Phosphate  (cytosol)
   Genes: k141_141_255 or k141_141_256 or (k141_141_255 and k141_141_256)

3. Malonyl-CoA-ACP transacylase (MCOATA), EC 2.3.1.-, 2.3.1.0, 2.3.1.39, 2.3.1.85, 2.3.1.86
   Acyl carrier protein + Malonyl CoA <-> CoA + Malonyl-[acyl-carrier protein]  (cytosol)
   Genes: k141_141_257

4. Acyl-CoA dehydrogenase (decanoyl-CoA) (ACOAD4f), EC 1.3.99.3
   Decanoyl-CoA (n-C10:0CoA) + FAD <-> Trans-Dec-2-enoyl-CoA + FADH2  (cytosol)

5. Acyl-CoA dehydrogenase (tetradecanoyl-CoA) (ACOAD6f), EC 1.3.3.6, 1.3.8.7, 1.3.8.8, 1.3.8.9, 1.3.99.-, 1.3.99.3
   FAD + Tetradecanoyl-CoA (n-C14:0CoA) <-> FADH2 + Trans-Tetradec-2-enoyl-CoA  (cytosol)

6. 3-cis-2-trans-enoyl-CoA isomerase (CTECOAI6), EC 5.3.3.8
   Tetradecenoyl-CoA (n-C14:1CoA) <-> Trans-Tetradec-2-enoyl-CoA  (cytosol)

7. Acyl-CoA dehydrogenase (hexadecanoyl-CoA) (ACOAD7f), EC 1.3.3.6, 1.3.8.7, 1.3.8.8, 1.3.8.9, 1.3.99.-, 1.3.99.3
   FAD + Palmitoyl-CoA (n-C16:0CoA) <-> FADH2 + Trans-Hexadec-2-enoyl-CoA  (cytosol)

8. 3-cis-2-trans-enoyl-CoA isomerase (CTECOAI7), EC 5.3.3.8
   Hexadecenoyl-CoA (n-C16:1CoA) <-> Trans-Hexadec-2-enoyl-CoA  (cytosol)